Pseudomonas_aeruginosa_RSW15_SEED_model (liaochen1988/Source_code_for_Pseudomonas_Metabolomics_Paper): Glycerolipid metabolism
Organism: Pseudomonas aeruginosa
4 reactions and 18 genes.
The model file names no subsystems; reactions are grouped by the subsystem or pathway that their identifiers have in BiGG, VMH, KEGG or MetaCyc, so a group may be only a fragment of its pathway.

reaction | equation | compartment | EC | gene rule | PMID
rxn00615_c0: ATP:glycerol 3-phosphotransferase | ATP + Glycerol <=> ADP + H+ + Glycerol-3-phosphate | cytosol_0 | 2.7.1.30 | fig|287.6645.peg.1504 or fig|287.6645.peg.1501 or fig|287.6645.peg.2120 | -
rxn00763_c0: Glycerol:NAD+ oxidoreductase | NAD + Glycerol <=> NADH + H+ + D-Glyceraldehyde | cytosol_0 | 1.1.1.-, 1.1.1.1, 1.1.1.21 | fig|287.6645.peg.4508 or fig|287.6645.peg.6376 or fig|287.6645.peg.6099 or fig|287.6645.peg.3485 or fig|287.6645.peg.3621 or fig|287.6645.peg.3274 | -
rxn01286_c0: D-Glyceraldehyde:NAD+ oxidoreductase | H2O + NAD + D-Glyceraldehyde => NADH + 2 H+ + Glycerate | cytosol_0 | 1.2.1.3 | fig|287.6645.peg.242 or fig|287.6645.peg.1584 or fig|287.6645.peg.1012 or fig|287.6645.peg.427 or fig|287.6645.peg.3628 or fig|287.6645.peg.3479 or fig|287.6645.peg.6258 or fig|287.6645.peg.832 | -
rxn02235_c0: propane-1,3-diol:NAD+ 1-oxidoreductase | NAD + 1,3-Propanediol <=> NADH + H+ + 3-Hydroxypropanal | cytosol_0 | 1.1.1.202 | fig|287.6645.peg.3368 or fig|287.6645.peg.3368 | -

Genes: fig|287.6645.peg.1504, fig|287.6645.peg.1501, fig|287.6645.peg.2120, fig|287.6645.peg.4508, fig|287.6645.peg.6376, fig|287.6645.peg.6099, fig|287.6645.peg.3485, fig|287.6645.peg.3621, fig|287.6645.peg.3274, fig|287.6645.peg.3368, fig|287.6645.peg.242, fig|287.6645.peg.1584, fig|287.6645.peg.1012, fig|287.6645.peg.427, fig|287.6645.peg.3628, fig|287.6645.peg.3479, fig|287.6645.peg.6258, fig|287.6645.peg.832